. (ModelSEED/MicrobiomeNotebooks): Fatty Acid Degradation
Organism: Parabacteroides distasonis ATCC 8503
8 reactions and 1 gene.
The model file names no subsystems; reactions are grouped by the subsystem or pathway that their identifiers have in BiGG, VMH, KEGG or MetaCyc, so a group may be only a fragment of its pathway.

1. Octanoyl-CoA:oxygen 2-oxidoreductase, EC 1.3.3.6, 1.3.99.-, 1.3.99.13
   FAD + H+ + Octanoyl-CoA <-> FADH2 + (2E)-Octenoyl-CoA  (cytosol)
   Genes: MGNFBC_02400

2. Lauroyl-CoA:(acceptor) 2,3-oxidoreductase, EC 1.3.3.6, 1.3.99.-, 1.3.99.13
   FAD + H+ + Lauroyl-CoA <-> FADH2 + (2E)-Dodecenoyl-CoA  (cytosol)
   Genes: MGNFBC_02400

3. Decanoyl-CoA:(acceptor) 2,3-oxidoreductase, EC 1.3.3.6, 1.3.99.-, 1.3.99.13
   FAD + H+ + Decanoyl-CoA <-> FADH2 + (2E)-Decenoyl-CoA  (cytosol)
   Genes: MGNFBC_02400

4. Glutaryl-CoA:(acceptor) 2,3-oxidoreductase (decarboxylating), EC 1.3.99.7
   FAD + H+ + Glutaryl-CoA -> CO2 + Crotonyl-CoA + FADH2  (cytosol)
   Genes: MGNFBC_02400

5. Butanoyl-CoA:oxygen 2-oxidoreductase, EC 1.3.3.6, 1.3.8.1, 1.3.99.-
   Crotonyl-CoA + FADH2 -> FAD + H+ + Butyryl-CoA  (cytosol)
   Genes: MGNFBC_02400

6. Tetradecanoyl-CoA:(acceptor) 2,3-oxidoreductase, EC 1.3.3.6, 1.3.99.-, 1.3.99.13
   FAD + H+ + Myristoyl-CoA <-> FADH2 + (2E)-Tetradecenoyl-CoA  (cytosol)
   Genes: MGNFBC_02400

7. Palmitoyl-CoA:oxygen 2-oxidoreductase, EC 1.3.3.6, 1.3.8.9, 1.3.99.-
   FAD + H+ + Palmitoyl-CoA <-> FADH2 + (2E)-Hexadecenoyl-CoA  (cytosol)
   Genes: MGNFBC_02400

8. Hexanoyl-CoA:(acceptor) 2,3-oxidoreductase, EC 1.3.3.6, 1.3.8.1, 1.3.99.-
   FAD + H+ + Hexanoyl-CoA <-> FADH2 + (2E)-Hexenoyl-CoA  (cytosol)
   Genes: MGNFBC_02400